One subsystem of Path2Models BMID000000140905, a genome-scale metabolic model of Homo sapiens: 14 reactions and 25 genes.
The model assigns no subsystems; reactions are grouped by the KEGG pathway of their KEGG reaction, so a group may be only a fragment of its pathway. Arrows are two-way because the pipeline did not curate directions.

reaction | equation | compartment | EC | gene rule | PMID
UDPglucose:5-(D-galactosyloxy)-L-lysine-procollagen D-glucosyltransferase | UDP + 1,2-D-Glucosyl-5-D-(galactosyloxy)-L-lysine-procollagen <=> procollagen 5-(D-galactosyloxy)-L-lysine + UDP-D-glucose(2-) | intracellular | 2.4.1.66 | PLOD3 | -
UDPgalactose:procollagen-5-hydroxy-L-lysine D-galactosyltransferase | H(+) + UDP + procollagen 5-(D-galactosyloxy)-L-lysine <=> UDP-alpha-D-galactose + a [procollagen]-5-hydroxy-L-lysine | intracellular | 2.4.1.50 | COLGALT2 or COLGALT1 or PLOD3 or MetaCyc_G66_33946_MONOMER or MetaCyc_G66_33947_MONOMER | -
MNXR61089_i | UDP + MNXM7897 <=> UDP-alpha-D-galactose + MNXM9275 | intracellular | 2.4.1.- | B4GALT1 or B4GALT3 or B4GALT2 | -
UDP-D-GlcNAc:O-L-fucosylpeptide 3-beta-N-acetyl-D-glucosaminyltransferase | UDP + MNXM9275 <=> UDP-N-acetyl-alpha-D-glucosamine(2-) + MNXM7901 | intracellular | 2.4.1.222 | LFNG or MFNG or RFNG | -
MNXR61099_i | UDP-D-glucose(2-) + MNXM7901 <=> MNXM13367 + UDP | intracellular | 2.4.1.- | B3GLCT | -
GDP-beta-L-fucose:polypeptide O-alpha-L-fucosyltransferase | GDP-beta-L-fucose(2-) + Protein serine <=> GDP(2-) + MNXM7901 | intracellular | 2.4.1.221 | POFUT2 or POFUT1 | -
MNXR61094_i | UDP-N-acetyl-alpha-D-glucosamine(2-) + Protein serine <=> MNXM13377 + UDP | intracellular | 2.4.1.- | OGT | -
MNXR60457_i | UDP + MNXM9317 <=> UDP-N-acetyl-alpha-D-glucosamine(2-) + MNXM7893 | intracellular | 2.4.1.- | POMGNT1 | -
MNXR48822_i | Dolichyl phosphate D-mannose + Protein serine <=> MNXM7893 + Dolichyl phosphate | intracellular | 2.4.1.109 | POMT1 or POMT2 | -
MNXR60458_i | UDP-N-acetyl-alpha-D-glucosamine(2-) + MNXM9317 <=> MNXM13362 + UDP | intracellular | 2.4.1.- | MGAT5B | -
MNXR61098_i | UDP + MNXM9307 <=> UDP-D-glucose(2-) + Protein serine | intracellular | 2.4.1.- | POGLUT1 | -
CMP-N-acetylneuraminate:beta-D-galactosyl-(1->4)-N-acetyl-D-glucosaminyl-glycoprotein alpha-(2->3)-N-acetylneuraminyltransferase | CMP-N-acetyl-beta-neuraminate + MNXM7897 <=> MNXM13321 + CMP | intracellular | 2.4.99.6 | ST6GAL1 or ST3GAL3 or ST6GAL2 | -
CMP-N-acetylneuraminate:beta-D-galactosyl-(1->4)-N-acetyl-beta-D-glucosamine alpha-(2->6)-N-acetylneuraminyltransferase | CMP-N-acetyl-beta-neuraminate + MNXM7897 <=> MNXM13330 + CMP | intracellular | 2.4.99.1 | ST6GAL1 or ST3GAL3 or ST6GAL2 | -
MNXR61084_i | UDP-alpha-D-xylose + MNXM9307 <=> MNXM13349 + UDP | intracellular | 2.4.2.- | GXYLT1 or GXYLT2 | -

Genes: COLGALT2, COLGALT1, PLOD3, MetaCyc_G66_33946_MONOMER, MetaCyc_G66_33947_MONOMER, B3GLCT, ST6GAL1, ST3GAL3, ST6GAL2, LFNG, MFNG, RFNG, B4GALT1, B4GALT3, B4GALT2, POFUT2, POFUT1, POGLUT1, GXYLT1, GXYLT2, OGT, POMT1, POMT2, POMGNT1, MGAT5B

Subsystem: Other types of O-glycan biosynthesis